Citric acid cycle in Salmonella enterica subsp enterica serovar Typhi str E98 3139
Subsystem of AGORA2 Salmonella enterica subsp enterica serovar Typhi str E98 3139, a genome-scale metabolic model of Salmonella enterica subsp enterica serovar Typhi str E98 3139, version 2.01. It holds 22 reactions and 41 genes.

1. aconitase (half-reaction A, Citrate hydro-lyase), EC 4.2.1.3
   Citrate ⇌ cis-Aconitate + H2O  (cytosol)
   Genes: (Salmonellentericaenterica_010200009208 or Salmonellentericaenterica_010200000432) or (Salmonellentericaenterica_010200007516 and Salmonellentericaenterica_010200007516)

2. aconitase (half-reaction B, Isocitrate hydro-lyase), EC 4.2.1.3
   cis-Aconitate + H2O ⇌ Isocitrate  (cytosol)
   Genes: (Salmonellentericaenterica_010200000432 or Salmonellentericaenterica_010200009208) or (Salmonellentericaenterica_010200007516 and Salmonellentericaenterica_010200007516)

3. isocitrate dehydrogenase NAD irreversible
   Isocitrate + NAD+ → 2-Oxoglutarate + CO2 + NADH  (cytosol)

4. 2-oxoglutarate dehydrogenase, EC 1.2.4.2
   2-Oxoglutarate + H+ + Thiamine diphosphate → 3-Carboxy-1-hydroxypropyl-ThPP + CO2  (cytosol)
   Genes: 496064.4.916_12.peg or 496064.4.917_11.peg

5. 3-Carboxy-1-hydroxypropyl-ThPP:lipoamide, EC 1.2.4.2
   3-Carboxy-1-hydroxypropyl-ThPP + lipoamide ⇌ S-Succinyldihydrolipoamide + Thiamine diphosphate  (cytosol)
   Genes: 496064.4.916_12.peg or 496064.4.917_11.peg

6. Isocitrate Dehydrogenase (NADP), EC 1.1.1.42
   Isocitrate + NADP+ → 2-Oxoglutarate + CO2 + NADPH  (cytosol)
   Genes: 496064.4.3654_7.peg

7. Isocitrate lyase, EC 4.1.3.1
   Isocitrate → glyoxylate + Succinate  (cytosol)
   Genes: 496064.4.5222_41.peg or 496064.4.5223_41.peg

8. succinate dehydrogenase
   FAD + Succinate → FADH2 + Fumarate  (cytosol)

9. fumarate reductase, EC 1.3.99.1
   Fumarate + Menaquinol 8 → Menaquinone 8 + Succinate  (cytosol)
   Genes: 496064.4.5145_22.peg or 496064.4.5147_24.peg or 496064.4.5148_26.peg or 496064.4.5149_26.peg or 496064.4.919_22.peg

10. succinate dehydrogenase (irreversible) (menaquinone8)
   Menaquinone 8 + Succinate → Fumarate + Menaquinol 8  (cytosol)
   Genes: 496064.4.920_33.peg or 496064.4.921_29.peg or 496064.4.922_29.peg

11. fumarate reductase, EC 1.3.99.1
   2-Demethylmenaquinol 8 + Fumarate → 2-Demethylmenaquinone 8 + Succinate  (cytosol)
   Genes: 496064.4.5145_22.peg or 496064.4.5147_24.peg or 496064.4.5148_26.peg or 496064.4.5149_26.peg or 496064.4.919_22.peg

12. succinate dehydrogenase (irreversible), EC 1.3.5.2
   Ubiquinone-8 + Succinate → Fumarate + Ubiquinol-8  (cytosol)
   Genes: 496064.4.920_33.peg or 496064.4.921_29.peg or 496064.4.922_29.peg

13. fumarate reductase, EC 1.3.99.1
   Fumarate + Ubiquinol-8 → Ubiquinone-8 + Succinate  (cytosol)

14. succinyl-CoA synthetase (ADP-forming), EC 6.2.1.5
   ATP + CoA + Succinate ⇌ ADP + phosphate + Succinyl-CoA  (cytosol)
   Genes: 496064.4.914_20.peg or 496064.4.915_21.peg

15. succinyl-CoA:enzyme N6-(dihydrolipoyl)lysine S-succinyltransferase, irreversible
   dihydrolipoamide + Succinyl-CoA → S-Succinyldihydrolipoamide + CoA  (cytosol)
   Genes: 496064.4.916_12.peg or 496064.4.917_11.peg

16. Fumarase, EC 4.2.1.2
   Fumarate + H2O ⇌ L-malate  (cytosol)
   Genes: 496064.4.1327_36.peg or 496064.4.1328_34.peg or 496064.4.4091_35.peg or 496064.4.4092_35.peg or 496064.4.5167_36.peg

17. Malate Dehydrogenase, EC 1.1.1.299, 1.1.1.37
   L-malate + NAD+ ⇌ H+ + NADH + Oxaloacetate  (cytosol)
   Genes: 496064.4.2261_38.peg

18. Oxaloacetate synthase, reversible, EC 2.3.3.1, 2.3.3.3, 4.1.3.7
   Citrate + CoA + H+ ⇌ Acetyl-CoA + H2O + Oxaloacetate  (cytosol)
   Genes: 496064.4.924.peg or 496064.4.925.peg

19. phosphoenolpyruvate carboxykinase, EC 4.1.1.49
   ATP + Oxaloacetate → ADP + CO2 + Phosphoenolpyruvate  (cytosol)
   Genes: 496064.4.1297_20.peg or 496064.4.1298_20.peg

20. malic enzyme (NAD), EC 1.1.1.38
   L-malate + NAD+ → CO2 + NADH + Pyruvate  (cytosol)
   Genes: Salmonellentericaenterica_010200013420

21. Citrate Lyase, EC 4.1.3.6
   Citrate → Acetate + Oxaloacetate  (cytosol)
   Genes: (Salmonellentericaenterica_010200011865 or Salmonellentericaenterica_010200024898) or (Salmonellentericaenterica_010200011860 or Salmonellentericaenterica_010200024893) or (Salmonellentericaenterica_010200024903 or Salmonellentericaenterica_010200011870)

22. succinate dehyrdogenase, EC 1.3.99.1
   FADH2 + Ubiquinone-8 ⇌ FAD + Ubiquinol-8  (cytosol)
   Genes: ((Salmonellentericaenterica_010200025293 or Salmonellentericaenterica_010200004326) and (Salmonellentericaenterica_010200004321 or Salmonellentericaenterica_010200025298)) or Salmonellentericaenterica_010200004336 or Salmonellentericaenterica_010200004331